m9-EX_glc_e7.44-EX_h2o2_e0.5-oxidative_stress_7minContext_Model (extrevaro/e-merlin): Oxidative Phosphorylation
Organism: Pseudomonas putida KT2440
19 reactions and 64 genes.
The model file names no subsystems; reactions are grouped by the subsystem or pathway that their identifiers have in BiGG, VMH, KEGG or MetaCyc, so a group may be only a fragment of its pathway.

- 2 H+ [cytosol] + 0.5 O2 [cytosol] + Ubiquinol-8 [cytosol] -> 2 H+ [periplasm] + H2O [cytosol] + Ubiquinone-8 [cytosol]. Cytochrome oxidase bd (ubiquinol-8: 2 protons) (periplasm), encoded by PP_4650 and PP_4651.
- Glycerol 3-phosphate + Ubiquinone-8 -> Dihydroxyacetone phosphate + Ubiquinol-8 in the cytosol. Glycerol-3-phosphate dehydrogenase (ubiquinone-8), encoded by PP_1073.
- D-Glucose [periplasm] + H2O [periplasm] + Ubiquinone-8 [cytosol] -> D-Gluconate [periplasm] + H+ [periplasm] + Ubiquinol-8 [cytosol]. Glucose dehydrogenase (ubiquinone-8 as acceptor) (periplasm), encoded by PP_1444.
- D-Lactate + Ubiquinone-8 -> Pyruvate + Ubiquinol-8 in the cytosol. D-lactate dehydrogenase, encoded by PP_4737 or (PP_3745 and PP_3746 and PP_3747).
- L-Lactate + Ubiquinone-8 -> Pyruvate + Ubiquinol-8 in the cytosol. L-Lactate dehydrogenase (ubiquinone) (EC 1.1.2.3), encoded by PP_4736.
- 4 H+ [cytosol] + NADH [cytosol] + Ubiquinone-8 [cytosol] -> 3 H+ [periplasm] + NAD+ [cytosol] + Ubiquinol-8 [cytosol]. NADH dehydrogenase (ubiquinone-8 & 3 protons) (periplasm) (EC 1.6.5.3), encoded by PP_4119 and PP_4120 and PP_4121 and PP_4122 and PP_4123 and PP_4124 and PP_4125 and PP_4126 and PP_4127 and PP_4128 and PP_4129 and PP_4130 and PP_4131.
- H+ + NADH + Ubiquinone-8 -> NAD+ + Ubiquinol-8 in the cytosol. NADH dehydrogenase (ubiquinone-8 ), encoded by PP_0626 or PP_3720.
- H+ + NADPH + Ubiquinone-8 -> NADP+ + Ubiquinol-8 in the cytosol. NADPH Quinone Reductase (Ubiquinone-8), encoded by PP_0072 or PP_3606 or PP_3720.
- NAD+ + NADPH -> NADH + NADP+ in the cytosol. NAD transhydrogenase (EC 1.6.1.1, 1.6.1.2, 1.6.1.3), encoded by PP_2151 or (PP_0155 and PP_0156).
- 5 H+ + Nitrite + 3 NADH -> 2 H2O + 3 NAD+ + Ammonium in the cytosol. Nitrite Reductase (NADH) (EC 1.7.1.15, 1.7.1.4), encoded by PP_1705 and PP_1706.
- ATP C10H12N5O13P3 + Diphosphate <-> ADP C10H12N5O10P2 + Inorganic triphosphate in the cytosol. Polyphosphate kinase, encoded by PP_5217.
- ATP C10H12N5O13P3 + Phosphate <-> ADP C10H12N5O10P2 + Diphosphate in the cytosol. Polyphosphate kinase, encoded by PP_5217.
- Succinate + Ubiquinone-8 -> Fumarate + Ubiquinol-8 in the cytosol. Succinate dehydrogenase (irreversible), encoded by PP_4190 and PP_4191 and PP_4192 and PP_4193.
- 2 H+ [periplasm] + NADH [cytosol] + NADP+ [cytosol] -> 2 H+ [cytosol] + NAD+ [cytosol] + NADPH [cytosol]. NAD(P) transhydrogenase (periplasm) (EC 1.6.1.1), encoded by PP_2151 or (PP_0155 and PP_0156).
- H+ + NADPH + Oxidized thioredoxin -> NADP+ + Reduced thioredoxin in the cytosol. Thioredoxin reductase (NADPH) (EC 1.6.4.5, 1.8.1.9), encoded by PP_0510 or (PP_0786 and PP_5069) or (PP_0786 and PP_5215).
- ADP C10H12N5O10P2 [cytosol] + 4 H+ [periplasm] + Phosphate [cytosol] <-> ATP C10H12N5O13P3 [cytosol] + 3 H+ [cytosol] + H2O [cytosol]. ATP synthase (four protons for one ATP) (periplasm) (EC 3.6.3.14), encoded by PP_5412 and PP_5413 and PP_5414 and PP_5415 and PP_5416 and PP_5417 and PP_5418 and PP_5419 and PP_5420.
- 2 Ferricytochrome c C42H52FeN8O6S2 [cytosol] + 2 H+ [cytosol] + Ubiquinol-8 [cytosol] -> 2 Ferrocytochrome c C42H53FeN8O6S2 [cytosol] + 2 H+ [periplasm] + Ubiquinone-8 [cytosol]. Ubiquinol   cytochrome c reductase, encoded by PP_1317 and PP_1318 and PP_1319.
- 2 Ferrocytochrome c C42H53FeN8O6S2 [cytosol] + 2 H+ [cytosol] + 0.5 O2 [cytosol] -> 2 Ferricytochrome c C42H52FeN8O6S2 [cytosol] + 2 H+ [periplasm] + H2O [cytosol]. Cytochrome c oxidase aa3  2 protons1 electron    periplasm, encoded by PP_0103 and PP_0104 and PP_0105 and PP_0106.
- 2 Ferrocytochrome c C42H53FeN8O6S2 [cytosol] + H+ [cytosol] + 0.5 O2 [cytosol] -> 2 Ferricytochrome c C42H52FeN8O6S2 [cytosol] + H+ [periplasm] + H2O [cytosol]. Cytochrome c oxidase bb3  05 protons1 electron    periplasm, encoded by (PP_4250 and PP_4251 and PP_4252 and PP_4253) or (PP_4255 and PP_4256 and PP_4257 and PP_4258).